Shigella_0 (cgj-tang/MAMBO_MCMC_run): Tyrosine metabolism
Organism: Shigella flexneri 2002017
12 reactions and 13 genes.
The model file names no subsystems; reactions are grouped by the subsystem or pathway that their identifiers have in BiGG, VMH, KEGG or MetaCyc, so a group may be only a fragment of its pathway.

reaction | equation | compartment | EC | gene rule | PMID
rxn01203_c0: rxn01203 | 2,4-Dihydroxyhept-2-enedioate -> Pyruvate + 4-Oxobutanoate | cytosol_0 | 4.1.2.- | fig|591020.3.peg.5130 | -
rxn02363_c0: 3-Hydroxyphenylacetate,NADH:oxygen oxidoreductase (3-hydroxylating) | NADH + O2 + H+ + 3-Hydroxyphenylacetate -> H2O + NAD + Homoprotocatechuate | cytosol_0 | 1.14.13.3, 1.14.14.9 | (fig|591020.3.peg.5125) or (fig|591020.3.peg.5124) | -
rxn02366_c0: 3,4-Dihydroxyphenylacetate:oxygen 2,3-oxidoreductase (decyclizing) | O2 + Homoprotocatechuate -> H+ + 5-Carboxymethyl-2-hydroxymuconic semialdehyde | cytosol_0 | 1.13.11.15 | (fig|591020.3.peg.5133) or (fig|591020.3.peg.5133) | -
rxn03055_c0: 5-carboxymethyl-2-hydroxymuconic-semialdehyde:NAD+ oxidoreductase | H2O + NAD + 5-Carboxymethyl-2-hydroxymuconic semialdehyde -> NADH + 2 H+ + 5-Carboxymethyl-2-hydroxymuconate | cytosol_0 | 1.1.1.312, 1.2.1.45, 1.2.1.60 | fig|591020.3.peg.5134 | -
rxn03040_c0: 5 Carboxymethyl 2 hydroxymuconate delta2 delta4 2 oxo delta3 isomerase | 5-Carboxymethyl-2-hydroxymuconate <-> 5-Carboxy-2-oxohept-3-enedioate | cytosol_0 | 5.3.3.10 | fig|591020.3.peg.5132 | -
rxn03041_c0: 5-Oxopent-3-ene-1,2,5-tricarboxylate carboxy-lyase | H+ + 5-Carboxy-2-oxohept-3-enedioate -> CO2 + 2-Hydroxyhepta-2,4-dienedioate | cytosol_0 | 4.1.1.68 | fig|591020.3.peg.5135 | -
rxn02885_c0: rxn02885 | 2-Hydroxyhepta-2,4-dienedioate -> 2-Oxohept-3-enedioate | cytosol_0 | 5.3.2.M1, 5.3.3.- | fig|591020.3.peg.5135 | -
rxn00529_c0: L tyrosine carboxy lyase tyramine forming | H+ + L-Tyrosine -> CO2 + Tyramine | cytosol_0 | 4.1.1.25, 4.1.1.28 | fig|591020.3.peg.4716 | -
rxn02883_c0: rxn02883 | 2,4-Dihydroxyhept-2-enedioate -> H2O + 2-Oxohept-3-enedioate | cytosol_0 | 4.2.1.- | fig|591020.3.peg.5131 | -
rxn01945_c0: 4-hydroxyphenylacetate,NADH:oxygen oxidoreductase (3-hydroxylating) | NADH + O2 + H+ + 4-Hydroxyphenylacetate -> H2O + NAD + Homoprotocatechuate | cytosol_0 | 1.14.13.3, 1.14.14.9 | (fig|591020.3.peg.5124) or (fig|591020.3.peg.5125) | -
rxn01499_c0: 3 4 Dihydroxy L phenylalanine carboxy lyase | H+ + L-Dopa <-> CO2 + Dopamine | cytosol_0 | 4.1.1.25, 4.1.1.28 | fig|591020.3.peg.4716 | -
rxn03333_c0: 3,4-Dihydroxyphenylethyleneglycol:NAD+ oxidoreductase | NAD + 3,4-Dihydroxyphenylethyleneglycol <-> NADH + H+ + 3,4-Dihydroxymandelaldehyde | cytosol_0 | 1.1.1.1 | (fig|591020.3.peg.1513) or (fig|591020.3.peg.4955) or (fig|591020.3.peg.2107) or (fig|591020.3.peg.4249) | -